One subsystem of Escherichia_coli_K12_SEED_model (yw595/SEED), a genome-scale metabolic model of Escherichia coli K-12: 6 reactions and 5 genes.

- Acetyl-CoA + D-Glucosamine1-phosphate => CoA + H+ + N-Acetyl-D-glucosamine1-phosphate in the cytosol. Acetyl-CoA:D-glucosamine-1-phosphate N-acetyltransferase (EC 2.3.1.4), encoded by peg.3667.
- UTP + N-Acetyl-D-glucosamine1-phosphate <=> PPi + UDP-N-acetylglucosamine in the cytosol. UTP:N-acetyl-alpha-D-glucosamine-1-phosphate uridylyltransferase (EC 2.7.7.23), encoded by peg.3667.
- UDP-N-acetylglucosamine <=> UDP-N-acetyl-D-mannosamine in the cytosol. UDP-N-acetyl-D-glucosamine 2-epimerase (EC 5.1.3.14), encoded by peg.3715.
- N-Acetyl-D-glucosamine 6-phosphate <=> N-Acetylmannosamine 6-phosphate in the cytosol. N-Acetyl-D-glucosamine 6-phosphate 2-epimerase (EC 5.1.3.9), encoded by peg.3167.
- Neu5Ac <=> Pyruvate + N-Acetyl-D-mannosamine in the cytosol. N-Acetylneuraminate pyruvate-lyase (EC 2.7.1.59, 4.1.3.3, 4.2.1.66), encoded by peg.3169.
- D-Glucosamine1-phosphate <=> D-Glucosamine phosphate in the cytosol. D-Glucosamine 1-phosphate 1,6-phosphomutase (EC 5.4.2.2), encoded by peg.3119.

Subsystem: Sialic Acid Metabolism